SRR9206303.asm1 (Gibbons-Lab/2021_microbiome_course_data): Glycine and Serine Metabolism
Organism: an organism or community that the file does not name
14 reactions and 15 genes.
The model file names no subsystems; reactions are grouped by the subsystem or pathway that their identifiers have in BiGG, VMH, KEGG or MetaCyc, so a group may be only a fragment of its pathway.

- 4-Hydroxy-L-threonine <-> Glycolaldehyde + Glycine in the cytosol. 4-hydroxy-L-threonine aldolase, no gene assigned.
- L-Serine + 5,6,7,8-Tetrahydrofolate <-> Glycine + H2O + 5,10-Methylenetetrahydrofolate in the cytosol. Glycine hydroxymethyltransferase, reversible (EC 2.1.2.1), encoded by k141_67_58.
- Acetyl-CoA + Glycine <-> L-2-Amino-3-oxobutanoate + CoA in the cytosol. Glycine C-acetyltransferase (EC 2.3.1.29, 2.3.1.37), encoded by k141_62_69.
- (S)-2-Hydroxyglutarate + NAD+ <-> 2-Oxoglutarate + H+ + NADH in the cytosol. (S)-alpha-hydroxyglutarate dehydrogenase (EC 1.1.1.272, 1.1.1.399), encoded by k141_79_45.
- NADP+ + D-Serine <-> 2-Aminomalonate semialdehyde + H+ + NADPH in the cytosol. D-serine dehydrogenase, encoded by k141_74_64.
- NADP+ + L-Serine <-> 2-Aminomalonate semialdehyde + H+ + NADPH in the cytosol. L-serine dehydrogenase (EC 1.1.1.276), encoded by k141_74_64.
- L-Aspartate 4-semialdehyde + H+ + NADH -> L-Homoserine + NAD+ in the cytosol. Homoserine dehydrogenase  NADH   irreversible (EC 1.1.1.3), encoded by k141_42_76.
- 3-Phospho-D-glycerate + NAD+ -> 3-Phosphohydroxypyruvate + H+ + NADH in the cytosol. Phosphoglycerate dehydrogenase (EC 1.1.1.95), encoded by k141_42_107 or k141_42_65 or k141_60_18 or k141_79_45.
- 3-Phosphohydroxypyruvate + L-Glutamate -> 2-Oxoglutarate + O-Phospho-L-serine in the cytosol. Phosphoserine transaminase (EC 2.6.1.52), encoded by k141_42_108.
- H2O + O-Phospho-L-serine -> Phosphate + L-Serine in the cytosol. Phosphoserine phosphatase (L-serine) (EC 3.1.3.3), encoded by k141_42_166.
- L-Serine -> Ammonium + Pyruvate in the cytosol. L-serine deaminase (EC 4.3.1.15, 4.3.1.17, 4.3.1.19), encoded by k141_21_5 or k141_79_22.
- H2O + O-Phospho-L-serine -> Phosphate + L-Serine in the periplasm. Phospho-L-serine phosphatase (periplasmic) (EC 3.1.3.3), encoded by k141_75_44.
- D-Serine -> Ammonium + Pyruvate in the cytosol. D-serine deaminase (EC 4.3.1.18), encoded by k141_79_22.
- NAD+ + L-Threonine -> L-2-Amino-3-oxobutanoate + H+ + NADH in the cytosol. L-threonine dehydrogenase (EC 1.1.1.103), encoded by k141_10_62 or k141_78_187.

Genes: k141_79_45, k141_74_64, k141_67_58, k141_62_69, k141_42_76, k141_42_107, k141_42_65, k141_60_18, k141_42_108, k141_42_166, k141_75_44, k141_79_22, k141_21_5, k141_10_62, k141_78_187